One subsystem of Model Exported from COBRA Toolbox (hongzhonglu/yeast_GEM_multi_omics_analysis), a genome-scale metabolic model of Saccharomyces cerevisiae S288C: 105 reactions and 22 genes.

1. 3-hexaprenyl-4,5-dihydroxybenzoate transport
   3-hexaprenyl-4,5-dihydroxybenzoic acid (s_0212) ⇌ 3-hexaprenyl-4,5-dihydroxybenzoic acid (s_0213)  (cytoplasm)

2. ADP/ATP transporter
   ADP (s_0394) + ATP (s_0437) ⇌ ADP (s_0397) + ATP (s_0434)  (cytoplasm)
   Genes: PET9 or AAC3 or AAC1

3. coenzyme A transport
   CoA (s_0529) → CoA (s_0532)  (cytoplasm)
   Genes: LEU5

4. D-lactate transport
   (R)-lactate (s_0025) + H+ (s_0794) → (R)-lactate (s_0027) + H+ (s_0799)  (cytoplasm)

5. D-lactate/pyruvate antiport
   (R)-lactate (s_0025) + pyruvate (s_1401) ⇌ (R)-lactate (s_0027) + pyruvate (s_1399)  (cytoplasm)

6. pyruvate transport
   H+ (s_0794) + pyruvate (s_1399) → H+ (s_0799) + pyruvate (s_1401)  (cytoplasm)
   Genes: (MPC1 and MPC3) or (MPC1 and MPC2)

7. iron (II) transport
   iron(2+) (s_0924) → iron(2+) (s_0926)  (cytoplasm)
   Genes: MRS3 or MRS4

8. isopentenyl diphosphate transport
   isopentenyl diphosphate (s_0943) ⇌ isopentenyl diphosphate (s_0945)  (cytoplasm)

9. L-glutamate transport
   L-glutamate (s_0991) → L-glutamate (s_0993)  (cytoplasm)
   Genes: AGC1

10. malate transport
   (S)-malate (s_0066) + phosphate (s_1326) → (S)-malate (s_0068) + phosphate (s_1322)  (cytoplasm)
   Genes: DIC1

11. ornithine transport
   H+ (s_0794) + ornithine (s_1268) → H+ (s_0799) + ornithine (s_1266)  (cytoplasm)
   Genes: ORT1

12. oxaloacetate transport
   H+ (s_0794) + oxaloacetate (s_1271) → H+ (s_0799) + oxaloacetate (s_1273)  (cytoplasm)
   Genes: OAC1

13. pentaprenyl diphosphate transport
   pentaprenyl diphosphate (s_1311) ⇌ pentaprenyl diphosphate (s_1313)  (cytoplasm)

14. succinate transport
   phosphate (s_1326) + succinate (s_1458) → phosphate (s_1322) + succinate (s_1460)  (cytoplasm)
   Genes: DIC1

15. succinate-fumarate transport
   fumarate (s_0727) + succinate (s_1458) → fumarate (s_0725) + succinate (s_1460)  (cytoplasm)
   Genes: SFC1

16. 2-dehydro-3-deoxy-D-arabino-heptonate7-phohsphate transport
   7-phospho-2-dehydro-3-deoxy-D-arabino-heptonic acid (s_0349) ⇌ 7-phospho-2-dehydro-3-deoxy-D-arabino-heptonic acid (s_0350)  (cytoplasm)

17. 2-dehydropantoate transport
   2-dehydropantoate (s_0149) ⇌ 2-dehydropantoate (s_0150)  (cytoplasm)

18. 2-isopropylmalate transport
   2-isopropylmalate (s_0162) ⇌ 2-isopropylmalate (s_0164)  (cytoplasm)
   Genes: OAC1

19. 2-methyl-1-butanol transport
   2-methylbutanol (s_0169) ⇌ 2-methylbutanol (s_0171)  (cytoplasm)

20. 2-methylbutanal transport
   2-methylbutanal (s_0166) ⇌ 2-methylbutanal (s_0168)  (cytoplasm)

21. 2-methylpropanal transport
   isobutyraldehyde (s_0937) ⇌ isobutyraldehyde (s_0939)  (cytoplasm)

22. 2-oxobutanoate transporter
   2-oxobutanoate (s_0178) ⇌ 2-oxobutanoate (s_0179)  (cytoplasm)
   Genes: AQR1 or JEN1

23. 2-phenylethanol transport
   2-phenylethanol (s_0187) ⇌ 2-phenylethanol (s_0185)  (cytoplasm)

24. 3-carboxy-4-methyl-2-oxopentanoate transport
   (2S)-2-isopropyl-3-oxosuccinate (s_0010) ⇌ (2S)-2-isopropyl-3-oxosuccinate (s_0011)  (cytoplasm)

25. 3-methyl-2-oxopentanoate transport
   (S)-3-methyl-2-oxopentanoate (s_0056) ⇌ (S)-3-methyl-2-oxopentanoate (s_0060)  (cytoplasm)

26. 3-methylbutanal transport
   3-methylbutanal (s_0234) ⇌ 3-methylbutanal (s_0236)  (cytoplasm)
   Note: MetaNetX ID curated (PR #220)

27. 3-octaprenyl-4-hydroxybenzoate transport
   3-hexaprenyl-4-hydroxybenzoic acid (s_0215) ⇌ 3-hexaprenyl-4-hydroxybenzoic acid (s_0216)  (cytoplasm)

28. 4-aminobenzoate transport
   4-aminobenzoate (s_0271) ⇌ 4-aminobenzoate (s_0273)  (cytoplasm)

29. 4-aminobutanal transport
   4-aminobutanal (s_0274) ⇌ 4-aminobutanal (s_0275)  (cytoplasm)

30. 4-aminobutyrate transport
   gamma-aminobutyrate (s_0734) ⇌ gamma-aminobutyrate (s_0738)  (cytoplasm)

31. 4-hydroxy-2-oxoglutarate transport
   4-hydroxy-2-oxoglutarate (s_0282) ⇌ 4-hydroxy-2-oxoglutarate (s_0283)  (cytoplasm)

32. 4-hydroxybenzoate transport
   4-hydroxybenzoate (s_0286) ⇌ 4-hydroxybenzoate (s_0287)  (cytoplasm)

33. 5-aminolevulinate transport
   5-aminolevulinate (s_0315) ⇌ 5-aminolevulinate (s_0317)  (cytoplasm)

34. acetaldehyde transport
   acetaldehyde (s_0361) ⇌ acetaldehyde (s_0359)  (cytoplasm)

35. adenine transport
   adenine (s_0383) ⇌ adenine (s_0385)  (cytoplasm)

36. asparagine transport
   L-asparagine (s_0969) → L-asparagine (s_0971)  (cytoplasm)
   Genes: GNP1

37. CO2 transport
   CO2 (s_0456) ⇌ CO2 (s_0460)  (cytoplasm)

38. D-erythrose 4-phosphate transport
   D-erythrose 4-phosphate (s_0551) ⇌ D-erythrose 4-phosphate (s_0552)  (cytoplasm)

39. dhnpt transport
   7,8-dihydroneopterin (s_0343) ⇌ 7,8-dihydroneopterin (s_0344)  (cytoplasm)

40. dihydrofolate transport
   dihydrofolic acid (s_0625) ⇌ dihydrofolic acid (s_0626)  (cytoplasm)

41. dihydropteroate transport
   7,8-dihydropteroate (s_0347) ⇌ 7,8-dihydropteroate (s_0348)  (cytoplasm)
   Note: MetaNetX ID curated (PR #220)

42. dihydroxyacetone phosphate transport
   dihydroxyacetone phosphate (s_0632) ⇌ dihydroxyacetone phosphate (s_0629)  (cytoplasm)

43. ethanol transport, mitochondrial
   ethanol (s_0680) ⇌ ethanol (s_0682)  (cytoplasm)

44. farnesyl diphosphate transport
   farnesyl diphosphate (s_0190) ⇌ farnesyl diphosphate (s_0191)  (cytoplasm)

45. formate transport
   formate (s_0724) → formate (s_0722)  (cytoplasm)

46. glycerol-3-phosphate shuttle
   glycerol 3-phosphate (s_0767) ⇌ glycerol 3-phosphate (s_0770)  (cytoplasm)

47. glycine transport
   L-glycine (s_1003) ⇌ L-glycine (s_1005)  (cytoplasm)
   Genes: YMC1

48. glycoaldehyde transport
   glycolaldehyde (s_0775) ⇌ glycolaldehyde (s_0777)  (cytoplasm)

49. guanine transport
   guanine (s_0787) ⇌ guanine (s_0789)  (cytoplasm)

50. guanosine transport
   guanosine (s_0790) → guanosine (s_0792)  (cytoplasm)

51. hydroxymethylglutaryl-CoA transport
   3-hydroxy-3-methylglutaryl-CoA (s_0218) ⇌ 3-hydroxy-3-methylglutaryl-CoA (s_0221)  (cytoplasm)

52. indole-3-acetaldehyde transport
   indol-3-ylacetaldehyde (s_0850) ⇌ indol-3-ylacetaldehyde (s_0852)  (cytoplasm)

53. indole-3-acetate transport
   indole-3-acetate (s_0853) ⇌ indole-3-acetate (s_0854)  (cytoplasm)

54. isoamyl alcohol transport
   isoamylol (s_0929) ⇌ isoamylol (s_0931)  (cytoplasm)

55. isobutyl alcohol transport
   isobutanol (s_0932) ⇌ isobutanol (s_0934)  (cytoplasm)

56. L-alanine transport
   L-alanine (s_0957) → L-alanine (s_0955)  (cytoplasm)

57. L-erythro-4-hydroxyglutamate transport
   erythro-4-hydroxy-L-glutamic acid (s_0677) ⇌ erythro-4-hydroxy-L-glutamic acid (s_0678)  (cytoplasm)

58. L-isoleucine transport
   L-isoleucine (s_1018) → L-isoleucine (s_1016)  (cytoplasm)

59. L-proline transport
   L-proline (s_1035) ⇌ L-proline (s_1037)  (cytoplasm)

60. methionine transport
   L-methionine (s_1031) → L-methionine (s_1029)  (cytoplasm)
   Genes: GNP1

61. NH3 transport
   ammonium (s_0419) ⇌ ammonium (s_0421)  (cytoplasm)

62. O2 transport
   oxygen (s_1275) ⇌ oxygen (s_1278)  (cytoplasm)

63. panthetheine 4'-phosphate transport
   pantetheine 4'-phosphate (s_1307) ⇌ pantetheine 4'-phosphate (s_1308)  (cytoplasm)

64. phenylacetaldehyde transport
   phenylacetaldehyde (s_1318) ⇌ phenylacetaldehyde (s_1320)  (cytoplasm)

65. phenylalanine transport
   L-phenylalanine (s_1032) → L-phenylalanine (s_1034)  (cytoplasm)

66. protoporphyrinogen IX transport
   protoporphyrinogen (s_1384) ⇌ protoporphyrinogen (s_1385)  (cytoplasm)

67. PRPP transport
   PRPP (s_1386) ⇌ PRPP (s_1387)  (cytoplasm)

68. pyrophosphate transport
   diphosphate (s_0633) ⇌ diphosphate (s_0636)  (cytoplasm)

69. quinolinate transport
   quinolinate (s_1403) ⇌ quinolinate (s_1404)  (cytoplasm)

70. riboflavin transport
   riboflavin (s_1405) → riboflavin (s_1407)  (cytoplasm)

71. S-adenosyl-L-homocysteine transport
   S-adenosyl-L-homocysteine (s_1413) ⇌ S-adenosyl-L-homocysteine (s_1415)  (cytoplasm)

72. serine transport
   L-serine (s_1039) ⇌ L-serine (s_1042)  (cytoplasm)
   Genes: GNP1

73. threonine transport
   L-threonine (s_1045) → L-threonine (s_1047)  (cytoplasm)
   Genes: GNP1

74. tryptophan transport
   L-tryptophan (s_1048) → L-tryptophan (s_1050)  (cytoplasm)

75. tryptophol transport
   tryptophol (s_1529) ⇌ tryptophol (s_1531)  (cytoplasm)

76. tyrosine transport
   L-tyrosine (s_1051) → L-tyrosine (s_1053)  (cytoplasm)

77. valine transport
   L-valine (s_1056) ⇌ L-valine (s_1058)  (cytoplasm)

78. water diffusion
   H2O (s_0803) ⇌ H2O (s_0807)  (cytoplasm)

79. proton leak
   H+ (s_0794) → H+ (s_0799)  (cytoplasm)

80. heme a transport
   heme a (s_0811) ⇌ heme a (s_3714)  (cytoplasm)

81. N-acetyl-L-glutamate transport
   N-acetyl-L-glutamate (s_4173) ⇌ N-acetyl-L-glutamate (s_1192)  (cytoplasm)
   Note: added after the Biolog update (PR #149); N-acetyl-L-glutamate_N Source

82. nicotinate transport
   H+ (s_0794) + nicotinate (s_1219) ⇌ H+ (s_0799) + nicotinate (s_1221)  (cytoplasm)

83. propionyl-CoA transport
   ATP + H2O + propionyl-CoA → ADP + H+ + phosphate + propionyl-CoA  (cytoplasm)
   Note: added after Gapfilling (PR #185); unknown transporter

84. oleate transport
   oleate (s_1260) ⇌ oleate (s_3677)  (cytoplasm)

85. L-glutamine transport
   L-glutamine (s_0999) ⇌ L-glutamine (s_3755)  (cytoplasm)

86. O-acetyl-L-serine transport
   O-acetyl-L-serine (s_1234) ⇌ O-acetyl-L-serine (s_3905)  (cytoplasm)

87. hydrogen sulfide transport
   hydrogen sulfide (s_0841) ⇌ hydrogen sulfide (s_3906)  (cytoplasm)

88. L-cysteinylglycine transport
   H+ (s_0794) + L-cysteinylglycine (s_0983) ⇌ H+ (s_0799) + L-cysteinylglycine (s_3925)  (cytoplasm)

89. thiosulfate transport
   thiosulfate (s_4113) ⇌ thiosulfate (s_4010)  (cytoplasm)

90. sulphite transport
   sulphite (s_1469) ⇌ sulphite (s_4011)  (cytoplasm)

91. ethyl hexanoate transport, mitochondrial
   ethyl hexanoate (s_4212) ⇌ ethyl hexanoate (s_4221)  (cytoplasm)
   Note: added for FA ester pathways (PR #190)

92. ethyl octanoate transport, mitochondrial
   ethyl octanoate (s_4214) ⇌ ethyl octanoate (s_4222)  (cytoplasm)
   Note: added for FA ester pathways (PR #190)

93. ethyl butanoate transport, mitochondrial
   ethyl butanoate (s_4216) ⇌ ethyl butanoate (s_4223)  (cytoplasm)
   Note: added for FA ester pathways (PR #190)

94. hexyl acetate transport, mitochondrial
   hexyl acetate (s_4218) → hexyl acetate (s_4224)  (cytoplasm)
   Note: added for FA ester pathways (PR #190)

95. ethyl decanoate transport, mitochondrial
   ethyl decanoate (s_4220) → ethyl decanoate (s_4225)  (cytoplasm)
   Note: added for FA ester pathways (PR #190)

96. ethyl acetate transport, mitochondrial
   ethyl acetate (s_4231) → ethyl acetate (s_0685)  (cytoplasm)
   Note: added for FA ester pathways (PR #190)

97. 1-propyl alcohol transport, mitochondrial
   propanol (s_4235) ⇌ propanol (s_4233)  (cytoplasm)
   Note: added for FA ester pathways (PR #190)

98. methionol transport, mitochondrial
   methionol (s_4241) ⇌ methionol (s_4239)  (cytoplasm)
   Note: added for FA ester pathways (PR #190)

99. tyrosol transport, mitochondrial
   tyrosol (s_4247) ⇌ tyrosol (s_4245)  (cytoplasm)
   Note: added for FA ester pathways (PR #190)

100. ethyl propionate transport, mitochondrial
   ethyl propionate (s_4253) ⇌ ethyl propionate (s_4261)  (cytoplasm)
   Note: added for FA ester pathways (PR #190)

101. polyphosphate transport, c-m
   H+ (s_0794) + polyphosphate (s_4018) ⇌ H+ (s_0799) + polyphosphate (s_4291)  (cytoplasm)
   Note: Volatile esters and polyphosphate curation (PR #337)

102. 2-oxoadipate and 2-oxoglutarate transport
   2-oxoadipic acid (s_0177) + 2-oxoglutarate (s_0180) ⇌ 2-oxoadipic acid (s_0176) + 2-oxoglutarate (s_0182)  (cytoplasm)
   Genes: ODC2 or ODC1

103. AKG transporter, mitochonrial
   2-oxoglutarate (s_0180) + citrate (s_0524) ⇌ 2-oxoglutarate (s_0182) + citrate (s_0522)  (cytoplasm)
   Genes: YHM2

104. oxoglutarate/malate exchange
   (S)-malate (s_0066) + 2-oxoglutarate (s_0182) → (S)-malate (s_0068) + 2-oxoglutarate (s_0180)  (cytoplasm)
   Genes: ODC2 or ODC1

105. citrate transport
   citrate (s_0522) + phosphoenolpyruvate (s_1361) ⇌ citrate (s_0524) + phosphoenolpyruvate (s_1360)  (cytoplasm)
   Genes: CTP1

Subsystem: Transport [c, m]